Pyruvate metabolism - Neisseria meningitidis WUE 2594 (serogroup A)
KEGG pathway nmw00620
Organism: Neisseria meningitidis WUE 2594 (serogroup A) (Prokaryotes > Bacteria > Betaproteobacteria > Neisseria)
The steps and any description are KEGG's general ones. This genome's genes are matched to them by orthology.
Class: Metabolism > Carbohydrate metabolism

[Pyruvate oxidation, pyruvate => acetyl-CoA (module M00307, complete in this genome)]
Step 1: Pyruvate + Thiamin diphosphate => 2-(alpha-Hydroxyethyl)thiamine diphosphate. Pyruvate + Thiamin diphosphate <=> 2-(alpha-Hydroxyethyl)thiamine diphosphate + CO2 (R00014, EC 1.2.4.1). Catalysed by pyruvate dehydrogenase E1 component: aceE (NMAA_1069).
Step 2: 2-(alpha-Hydroxyethyl)thiamine diphosphate + Enzyme N6-(lipoyl)lysine <=> [Dihydrolipoyllysine-residue acetyltransferase] S-acetyldihydrolipoyllysine + Thiamin diphosphate (R03270, EC 1.2.4.1). Catalysed by pyruvate dehydrogenase E1 component: aceE.
Step 3: [Dihydrolipoyllysine-residue acetyltransferase] S-acetyldihydrolipoyllysine <=> Acetyl-CoA + Enzyme N6-(dihydrolipoyl)lysine. Acetyl-CoA + Enzyme N6-(dihydrolipoyl)lysine <=> CoA + [Dihydrolipoyllysine-residue acetyltransferase] S-acetyldihydrolipoyllysine (R02569, EC 2.3.1.12). Catalysed by pyruvate dehydrogenase E2 component (dihydrolipoyllysine-residue acetyltransferase): aceF (NMAA_1070).
  Alternative to steps 1-3: Pyruvate => Acetyl-CoA. Pyruvate + CoA + NAD+ <=> Acetyl-CoA + CO2 + NADH + H+ (R00209, EC 1.2.1.104). Catalysed by pyruvate dehydrogenase E1 component: aceE; dihydrolipoyl dehydrogenase: lpdA1 (NMAA_1071), lpdA2 (NMAA_0744), lpdA3 (NMAA_0753); pyruvate dehydrogenase E2 component (dihydrolipoyllysine-residue acetyltransferase): aceF.
Step 4: Enzyme N6-(dihydrolipoyl)lysine <=> Enzyme N6-(lipoyl)lysine. Enzyme N6-(dihydrolipoyl)lysine + NAD+ <=> Enzyme N6-(lipoyl)lysine + NADH + H+ (R07618, EC 1.8.1.4). Catalysed by dihydrolipoyl dehydrogenase: lpdA1, lpdA2, lpdA3.

[Phosphate acetyltransferase-acetate kinase pathway, acetyl-CoA => acetate (module M00579, complete in this genome)]
Step 1: Acetyl-CoA <=> Acetyl phosphate. Acetyl-CoA + Orthophosphate <=> CoA + Acetyl phosphate (R00230, EC 2.3.1.8). Catalysed by phosphate acetyltransferase: NMAA_0481.
Step 2: Acetyl phosphate <=> Acetate. ATP + Acetate <=> ADP + Acetyl phosphate (R00315, EC 2.7.2.1). Catalysed by acetate kinase: ackA2 (NMAA_1501), ackA1 (NMAA_1212).

[C4-dicarboxylic acid cycle, NADP - malic enzyme type (module M00172, partly present)]
Step 1: Phosphoenolpyruvate => Oxaloacetate. Orthophosphate + Oxaloacetate <=> H2O + Phosphoenolpyruvate + CO2 (R00345, EC 4.1.1.31). Catalysed by phosphoenolpyruvate carboxylase: ppc (NMAA_0094).
Step 2: Oxaloacetate <=> (S)-Malate. Reaction R00343. No gene is listed for this step.
Step 3: (S)-Malate <=> Pyruvate + CO2. (S)-Malate + NADP+ <=> Pyruvate + CO2 + NADPH + H+ (R00216, EC 1.1.1.40). Catalysed by malate dehydrogenase (oxaloacetate-decarboxylating)(NADP+): NMAA_0507.
Step 4: Pyruvate <=> Phosphoenolpyruvate. Reaction R00206. No gene is listed for this step.

[Further reactions]
  Pyruvate <=> Phosphoenolpyruvate. ATP + Pyruvate + H2O <=> AMP + Phosphoenolpyruvate + Orthophosphate (R00199, EC 2.7.9.2). Catalysed by pyruvate, water dikinase: ppsA (NMAA_0469).
  Phosphoenolpyruvate => Pyruvate. ATP + Pyruvate <=> ADP + Phosphoenolpyruvate (R00200, EC 2.7.1.40). Catalysed by pyruvate kinase: pykA (NMAA_1882).
  Acetyl-CoA => Malonyl-CoA. ATP + Acetyl-CoA + HCO3- <=> ADP + Orthophosphate + Malonyl-CoA (R00742, EC 6.4.1.2). Catalysed by acetyl-CoA carboxylase, biotin carboxylase subunit: accC (NMAA_0288); acetyl-CoA carboxylase carboxyl transferase subunit alpha: accA (NMAA_0904); acetyl-CoA carboxylase carboxyl transferase subunit beta: accD (NMAA_0515); acetyl-CoA carboxylase biotin carboxyl carrier protein: accB (NMAA_0289).
  Acetyl-CoA => alpha-Isopropylmalate. alpha-Isopropylmalate + CoA <=> Acetyl-CoA + 3-Methyl-2-oxobutanoic acid + H2O (R01213, EC 2.3.3.13). Catalysed by 2-isopropylmalate synthase: leuA (NMAA_0837).
  Pyruvate <=> (R)-Lactate. (R)-Lactate + Quinone <=> Pyruvate + Hydroquinone (R11591, EC 1.1.5.12). Catalysed by D-lactate dehydrogenase (quinone): dld (NMAA_0793).
  (R)-Lactate <=> Pyruvate. (R)-Lactate + NAD+ <=> Pyruvate + NADH + H+ (R00704, EC 1.1.1.28). Catalysed by D-lactate dehydrogenase (quinone): dld; D-lactate dehydrogenase: ldhA (NMAA_1402).
  Phosphoenolpyruvate => Pyruvate. Nucleoside triphosphate + Pyruvate <=> NDP + Phosphoenolpyruvate (R02320, EC 2.7.1.40). Catalysed by pyruvate kinase: pykA.
  (S)-Malate <=> Fumarate. (S)-Malate <=> Fumarate + H2O (R01082, EC 4.2.1.2). Catalysed by fumarate hydratase, class I: fumA (NMAA_1286); fumarate hydratase, class II: fumC (NMAA_1167).
  (S)-Malate <=> Oxaloacetate. (S)-Malate + FAD <=> Oxaloacetate + FADH2 (R01257, EC 1.1.5.4). Catalysed by malate dehydrogenase (quinone): mqo (NMAA_0063).
  (S)-Lactate => Pyruvate. (S)-Lactate + 2 Ferricytochrome c <=> Pyruvate + 2 Ferrocytochrome c + 2 H+ (R00196, EC 1.1.2.3). Catalysed by L-lactate dehydrogenase (cytochrome): lldA (NMAA_1104).
  Ethanol <=> Acetaldehyde. Ethanol + NAD+ <=> Acetaldehyde + NADH + H+ (R00754, EC 1.1.1.1). Catalysed by S-(hydroxymethyl)glutathione dehydrogenase / alcohol dehydrogenase: NMAA_1035; alcohol dehydrogenase, propanol-preferring: NMAA_0389.
  (R)-S-Lactoylglutathione => (R)-Lactate. (R)-S-Lactoylglutathione + H2O <=> Glutathione + (R)-Lactate (R01736, EC 3.1.2.6). Catalysed by hydroxyacylglutathione hydrolase: NMAA_0155, NMAA_0106.
  Methylglyoxal => Pyruvate. Methylglyoxal + NAD+ + H2O <=> Pyruvate + NADH + H+ (R00203, EC 1.2.1.22). Catalysed by lactaldehyde dehydrogenase / glycolaldehyde dehydrogenase: aldA (NMAA_0186).
  (S)-Lactaldehyde => (S)-Lactate. (S)-Lactaldehyde + NAD+ + H2O <=> (S)-Lactate + NADH + H+ (R01446, EC 1.2.1.22). Catalysed by lactaldehyde dehydrogenase / glycolaldehyde dehydrogenase: aldA.
  (R)-S-Lactoylglutathione <=> Methylglyoxal. (R)-S-Lactoylglutathione <=> Glutathione + Methylglyoxal (R02530, EC 4.4.1.5). Catalysed by lactoylglutathione lyase: gloA (NMAA_1649).

[Compounds on the reference map, across all species]
Pyruvate; Acetyl-CoA; Acetate; Oxaloacetate; Succinate; Formate; Thiamin diphosphate; Phosphoenolpyruvate; Malonyl-CoA; Acetaldehyde; Fumarate; (S)-Malate; (S)-Lactate; Acetyl phosphate; (R)-Lactate; Acetoacetyl-CoA; (S)-Lactaldehyde; Ethanol; Methylglyoxal; (R)-Lactaldehyde; (R)-2-Hydroxybutane-1,2,4-tricarboxylate; (R)-2-Ethylmalate; alpha-Isopropylmalate; Acetylenedicarboxylate; (R)-S-Lactoylglutathione; 2-Hydroxyethylenedicarboxylate; 2-(alpha-Hydroxyethyl)thiamine diphosphate; Acetyl adenylate; 2-Propylmalate; Enzyme N6-(lipoyl)lysine; Enzyme N6-(dihydrolipoyl)lysine; [Dihydrolipoyllysine-residue acetyltransferase] S-acetyldihydrolipoyllysine

[Modules complete in this genome]
  Phosphate acetyltransferase-acetate kinase pathway, acetyl-CoA => acetate (M00579)
  Pyruvate oxidation, pyruvate => acetyl-CoA (M00307)

[Related pathways]
  Glycolysis / Gluconeogenesis; Citrate cycle (TCA cycle); Fatty acid biosynthesis; Alanine, aspartate and glutamate metabolism; Glycine, serine and threonine metabolism; Valine, leucine and isoleucine biosynthesis; Lysine biosynthesis; Glyoxylate and dicarboxylate metabolism; Propanoate metabolism; Butanoate metabolism; Nicotinate and nicotinamide metabolism
